# Metabolic pathways - Escherichia coli O6:K2:H1 CFT073 (UPEC) (part 6 of 9)
KEGG pathway ecc01100
Organism: Escherichia coli O6:K2:H1 CFT073 (UPEC) (Prokaryotes > Bacteria > Enterobacteria > Escherichia)
Projected from a reference pathway through KEGG orthologs, so not all of it need apply to this organism.

Further reactions:
* Thiamin monophosphate <=> Thiamine. Thiamin monophosphate + H2O <=> Thiamine + Orthophosphate (R02135, EC 3.1.3.1, 3.1.3.100). Catalysed by alkaline phosphatase: phoA; ribosome biogenesis GTPase / thiamine phosphate phosphatase: yjeQ (c5248).
* 5-Hydroxyisourate <=> 5-Hydroxy-2-oxo-4-ureido-2,5-dihydro-1H-imidazole-5-carboxylate. 5-Hydroxyisourate + H2O <=> 5-Hydroxy-2-oxo-4-ureido-2,5-dihydro-1H-imidazole-5-carboxylate (R06601, EC 3.5.2.17). Catalysed by 5-hydroxyisourate hydrolase: c2388.
* (S)-Allantoin <=> Allantoate. (S)-Allantoin + H2O <=> Allantoate (R02425, EC 3.5.2.5). Catalysed by allantoinase: ybbX (c0626).
* L-Threonine <=> 2-Oxobutanoate. L-Threonine <=> 2-Oxobutanoate + Ammonia (R00996, EC 4.3.1.19). Catalysed by threonine dehydratase: tdcB (c3875), ilvA (c4694).
* 7,8-Dihydroneopterin 3'-triphosphate <=> 6-Pyruvoyltetrahydropterin. 7,8-Dihydroneopterin 3'-triphosphate <=> 6-Pyruvoyltetrahydropterin + Triphosphate (R04286, EC 4.2.3.12). Catalysed by 6-pyruvoyltetrahydropterin/6-carboxytetrahydropterin synthase: ygcM.
* N-Acetyl-D-mannosamine <=> N-Acetyl-D-mannosamine 6-phosphate. ATP + N-Acetyl-D-mannosamine <=> ADP + N-Acetyl-D-mannosamine 6-phosphate (R02705, EC 2.7.1.60). Catalysed by N-acylmannosamine kinase: c3638, c3976.
* Ammonia <=> L-Glutamine. ATP + L-Glutamate + Ammonia <=> ADP + Orthophosphate + L-Glutamine (R00253, EC 6.3.1.2). Catalysed by glutamine synthetase: glnA (c4819).
* (2R)-3-Sulfolactate <=> 3-Sulfopyruvate. (2R)-3-Sulfolactate + NAD+ <=> 3-Sulfopyruvate + NADH + H+ (R07136, EC 1.1.1.37). Catalysed by malate dehydrogenase: mdh.
* O-Phospho-L-homoserine <=> L-Threonine. O-Phospho-L-homoserine + H2O <=> L-Threonine + Orthophosphate (R01466, EC 4.2.3.1). Catalysed by threonine synthase: thrC (c0005).
* Palmitoyl-CoA <=> 3-Dehydrosphinganine. Palmitoyl-CoA + L-Serine <=> 3-Dehydrosphinganine + CoA + CO2 (R01281, EC 2.3.1.50). Catalysed by serine palmitoyltransferase: c3715.
* Reduced FMN <=> FMN. Reduced FMN + NAD+ <=> FMN + NADH + H+ (R05705, EC 1.5.1.41). Catalysed by NAD(P)H-flavin reductase: ubiB (c4791).
* 1-Dephospho-KDO2-lipid A <=> 1-PEtN-KDO2-lipid A. Phosphatidylethanolamine + 1-Dephospho-KDO2-lipid A <=> Diacylglycerol + 1-PEtN-KDO2-lipid A (R12202, EC 2.7.8.43). Catalysed by lipid A ethanolaminephosphotransferase: yjdB (c5119).
* L-Serine <=> Pyruvate. L-Serine <=> Pyruvate + Ammonia (R00220, EC 4.3.1.17, 4.3.1.19). Catalysed by L-serine dehydratase: sdaA (c2219), sdaB (c3365), c3870; threonine dehydratase: tdcB, ilvA.
* 8-Amino-7-(carboxyamino)nonanoate <=> Dethiobiotin. 8-Amino-7-(carboxyamino)nonanoate + ATP <=> Dethiobiotin + ADP + Orthophosphate (R12934, EC 6.3.3.3). Catalysed by dethiobiotin synthetase: bioD, ynfK.
* Decaprenol phosphate + UDP-N-acetyl-D-glucosamine <=> GlcNAc-pyrophosphoryldecaprenol. UDP-N-acetyl-D-glucosamine + Decaprenol phosphate <=> UMP + GlcNAc-pyrophosphoryldecaprenol (R12075, EC 2.7.8.35). Catalysed by UDP-GlcNAc:undecaprenyl-phosphate/decaprenyl-phosphate GlcNAc-1-phosphate transferase: rfe (c4704).
* S-Adenosyl-L-methionine <=> S-Adenosyl-L-homocysteine. S-Adenosyl-L-methionine + DNA cytosine <=> S-Adenosyl-L-homocysteine + 5-Methylcytosine in DNA (R04858, EC 2.1.1.37). Catalysed by DNA (cytosine-5)-methyltransferase 1: dcm (c2380).
* 1D-myo-Inositol 3-phosphate <=> myo-Inositol. 1D-myo-Inositol 3-phosphate + H2O <=> myo-Inositol + Orthophosphate (R01187, EC 3.1.3.25). Catalysed by myo-inositol-1(or 4)-monophosphatase: suhB (c3059).
* D-arabino-Hex-3-ulose 6-phosphate <=> D-Fructose 6-phosphate (R05339, EC 5.3.1.27). Catalysed by 6-phospho-3-hexuloisomerase: c4757.
* 6-Phospho-D-gluconate <=> 2-Dehydro-3-deoxy-6-phospho-D-gluconate. 6-Phospho-D-gluconate <=> 2-Dehydro-3-deoxy-6-phospho-D-gluconate + H2O (R02036, EC 4.2.1.12). Catalysed by phosphogluconate dehydratase: edd (c2264).
* (S)-Malate <=> Pyruvate + CO2. (S)-Malate + NADP+ <=> Pyruvate + CO2 + NADPH + H+ (R00216, EC 1.1.1.40). Catalysed by malate dehydrogenase (oxaloacetate-decarboxylating)(NADP+): c2988.
* sn-Glycerol 3-phosphate <=> 1-Acyl-sn-glycerol 3-phosphate. sn-Glycerol 3-phosphate + Acyl-CoA <=> 1-Acyl-sn-glycerol 3-phosphate + CoA (R00851, EC 2.3.1.15). Catalysed by glycerol-3-phosphate O-acyltransferase: plsB (c5011).
* 1-Acyl-sn-glycerol 3-phosphate <=> Phosphatidate. Phosphatidate + CoA <=> 1-Acyl-sn-glycerol 3-phosphate + Acyl-CoA (R02241, EC 2.3.1.51). Catalysed by 1-acyl-sn-glycerol-3-phosphate acyltransferase: plsC (c3758).
* (S)-1-Pyrroline-5-carboxylate <=> L-Proline. L-Proline + NAD+ <=> (S)-1-Pyrroline-5-carboxylate + NADH + H+ (R01248, EC 1.5.1.2). Catalysed by pyrroline-5-carboxylate reductase: proC.
* 1,6-Anhydro-N-acetyl-beta-muramate <=> N-Acetylmuramic acid 6-phosphate. ATP + 1,6-Anhydro-N-acetyl-beta-muramate + H2O <=> ADP + N-Acetylmuramic acid 6-phosphate (R12755, EC 2.7.1.170). Catalysed by anhydro-N-acetylmuramic acid kinase: ydhH (c2032).
* Prephenate <=> L-Arogenate. Oxaloacetate + L-Arogenate <=> L-Aspartate + Prephenate (R01731, EC 2.6.1.57). Catalysed by aromatic-amino-acid transaminase: tyrB.
* alpha-D-Glucose 6-phosphate <=> D-Glucose 1-phosphate. D-Glucose 1-phosphate <=> alpha-D-Glucose 6-phosphate (R00959, EC 5.4.2.2). Catalysed by phosphoglucomutase: pgm.
* Pectin <=> Pectate. Pectin + n H2O <=> n Methanol + Pectate (R02362, EC 3.1.1.11). Catalysed by pectinesterase: ybhC (c0849).
* L-Ornithine <=> D-Ornithine (R00672, EC 5.1.1.10). Catalysed by amino-acid racemase: ygeA.
* L-Arogenate <=> L-Phenylalanine. L-Arogenate <=> L-Phenylalanine + H2O + CO2 (R00691, EC 4.2.1.51). Catalysed by chorismate mutase / prephenate dehydratase: pheA.
* N-Acetyl-D-glucosamine <=> N-Acetyl-D-glucosamine 6-phosphate. ATP + N-Acetyl-D-glucosamine <=> ADP + N-Acetyl-D-glucosamine 6-phosphate (R01201, EC 2.7.1.59). Catalysed by N-acetylglucosamine kinase: ycfX (c1394).
* L-Ornithine <=> Putrescine. L-Ornithine <=> Putrescine + CO2 (R00670, EC 4.1.1.17). Catalysed by ornithine decarboxylase: speF (c0777), speC (c3553).
* Hexadecanoic acid <=> Palmitoyl-CoA. ATP + Hexadecanoic acid + CoA <=> AMP + Palmitoyl-CoA + Diphosphate (R01280, EC 6.2.1.3). Catalysed by long-chain-fatty-acid---CoA ligase: fadD (c2209).
* Ubiquinone + NADH + H+ => Ubiquinol + NAD+. Ubiquinone + NADH + H+ + 4 H+ <=> Ubiquinol + NAD+ + 4 H+ (R11945, EC 7.1.1.2). Catalysed by NADH-quinone oxidoreductase subunit A: nuoA (c2829); NADH-quinone oxidoreductase subunit B: nuoB (c2828); NADH-quinone oxidoreductase subunit E: nuoE (c2826); NADH-quinone oxidoreductase subunit F: nuoF (c2825); NADH-quinone oxidoreductase subunit G: nuoG (c2824); NADH-quinone oxidoreductase subunit H: nuoH (c2823); NADH-quinone oxidoreductase subunit I: nuoI (c2822); NADH-quinone oxidoreductase subunit J: nuoJ (c2821); NADH-quinone oxidoreductase subunit K: nuoK (c2820); NADH-quinone oxidoreductase subunit L: nuoL (c2819); NADH-quinone oxidoreductase subunit M: nuoM (c2818); NADH-quinone oxidoreductase subunit N: nuoN (c2817); NADH-quinone oxidoreductase subunit C/D: nuoC (c2827).
* D-Ribose 5-phosphate <=> 5-Phospho-alpha-D-ribose 1-diphosphate. ATP + D-Ribose 5-phosphate <=> AMP + 5-Phospho-alpha-D-ribose 1-diphosphate (R01049, EC 2.7.6.1). Catalysed by ribose-phosphate pyrophosphokinase: prsA (c1665).
* 2-Oxoadipate <=> Glutaryl-CoA. 2-Oxoadipate + CoA + NAD+ <=> Glutaryl-CoA + CO2 + NADH + H+ (R01933, EC 1.2.1.-). Catalysed by dihydrolipoyl dehydrogenase: lpdA, c5035; 2-oxoglutarate dehydrogenase E2 component (dihydrolipoamide succinyltransferase): sucB, c5034.
* Malonyl-[acyl-carrier protein] + Hexadecanoyl-[acp] <=> 3-Oxostearoyl-[acp]. Hexadecanoyl-[acp] + Malonyl-[acyl-carrier protein] <=> 3-Oxostearoyl-[acp] + Acyl-carrier protein + CO2 (R07762, EC 2.3.1.179, 2.3.1.41). Catalysed by 3-oxoacyl-[acyl-carrier-protein] synthase I: c1189, fabB; 3-oxoacyl-[acyl-carrier-protein] synthase II: c1186, fabF.
* 3-Oxostearoyl-[acp] <=> (3R)-3-Hydroxyoctadecanoyl-[acyl-carrier protein]. 3-Oxostearoyl-[acp] + NADPH + H+ <=> (3R)-3-Hydroxyoctadecanoyl-[acyl-carrier protein] + NADP+ (R07763, EC 1.1.1.100). Catalysed by 3-oxoacyl-[acyl-carrier protein] reductase: c1187.
* (3R)-3-Hydroxyoctadecanoyl-[acyl-carrier protein] <=> (2E)-Octadecenoyl-[acp]. (3R)-3-Hydroxyoctadecanoyl-[acyl-carrier protein] <=> (2E)-Octadecenoyl-[acp] + H2O (R07764, EC 2.3.1.-, 4.2.1.-). Catalysed by 3-hydroxyacyl-[acyl-carrier-protein] dehydratase: fabZ.
* (2E)-Octadecenoyl-[acp] <=> Octadecanoyl-[acyl-carrier protein]. (2E)-Octadecenoyl-[acp] + NADH + H+ <=> Octadecanoyl-[acyl-carrier protein] + NAD+ (R07765, EC 1.3.1.9). Catalysed by enoyl-[acyl-carrier protein] reductase I: fabI.
* Octanoic acid <=> [Lipoyl-carrier protein E2]-N6-octanoyl-L-lysine. ATP + Octanoic acid + Lipoyl-carrier protein E2 <=> [Lipoyl-carrier protein E2]-N6-octanoyl-L-lysine + AMP + Diphosphate (R12429, EC 6.3.1.20). Catalysed by lipoate---protein ligase: lplA (c5471).
* Retinol <=> Retinal. Retinol + NAD+ <=> Retinal + NADH + H+ (R02124, EC 1.1.1.1). Catalysed by S-(hydroxymethyl)glutathione dehydrogenase / alcohol dehydrogenase: adhC (c0465); alcohol dehydrogenase, propanol-preferring: adhP (c1911).
* CoA <=> Acyl-carrier protein. CoA + Apo-[acyl-carrier protein] <=> Adenosine 3',5'-bisphosphate + Acyl-carrier protein (R01625, EC 2.7.8.7, 2.7.8.-). Catalysed by holo-[acyl-carrier protein] synthase: acpS (c3087); enterobactin synthetase component D / holo-[acyl-carrier protein] synthase: entD (c0668); 4'-phosphopantetheinyl transferase: c2471, yhhU (c4268).
* Acyl-carrier protein <=> Pantetheine 4'-phosphate. Acyl-carrier protein + H2O <=> Pantetheine 4'-phosphate + Apo-[acyl-carrier protein] (R01623, EC 3.1.4.14). Catalysed by acyl carrier protein phosphodiesterase: yajB (c0514).
* Pantetheine 4'-phosphate <=> Dephospho-CoA. Dephospho-CoA + H2O <=> Pantetheine 4'-phosphate + AMP (R03036, EC 3.6.1.9). Catalysed by nucleoside triphosphate diphosphatase: mazG (c3346).
* Butanoyl-CoA <=> Acetoacetyl-CoA. Butanoyl-CoA + Acetoacetate <=> Butanoic acid + Acetoacetyl-CoA (R01365, EC 2.8.3.9). Catalysed by acetate CoA/acetoacetate CoA-transferase alpha subunit: atoD (c2764); acetate CoA/acetoacetate CoA-transferase beta subunit: atoA (c2765).
* Acetoacetyl-CoA <=> Acetoacetate. Acetoacetyl-CoA + Acetate <=> Acetoacetate + Acetyl-CoA (R01359, EC 2.8.3.8). Catalysed by acetate CoA/acetoacetate CoA-transferase alpha subunit: atoD; acetate CoA/acetoacetate CoA-transferase beta subunit: atoA; acetate CoA-transferase: ydiF (c2089).
* (S)-3-Hydroxybutanoyl-CoA <=> (R)-3-Hydroxybutanoyl-CoA (R03276, EC 5.1.2.3). Catalysed by 3-hydroxyacyl-CoA dehydrogenase / enoyl-CoA hydratase / 3-hydroxybutyryl-CoA epimerase: c2886; 3-hydroxyacyl-CoA dehydrogenase / enoyl-CoA hydratase / 3-hydroxybutyryl-CoA epimerase / enoyl-CoA isomerase: fadB.
* 3-Oxopropanoate <=> beta-Alanine. beta-Alanine + 2-Oxoglutarate <=> 3-Oxopropanoate + L-Glutamate (R00908, EC 2.6.1.19). Catalysed by 4-aminobutyrate aminotransferase / (S)-3-amino-2-methylpropionate transaminase / 5-aminovalerate transaminase: gabT.
* Propanoyl-CoA <=> Propanoyl phosphate. Propanoyl-CoA + Orthophosphate <=> Propanoyl phosphate + CoA (R00921, EC 2.3.1.8). Catalysed by phosphate acetyltransferase: pta; putative phosphotransacetylase: c4525.
* Propanoyl-CoA <=> 2-Methylacetoacetyl-CoA. Propanoyl-CoA + Acetyl-CoA <=> CoA + 2-Methylacetoacetyl-CoA (R00927, EC 2.3.1.16). Catalysed by acetyl-CoA acyltransferase: c2887, fadA.
* 2,5-Dichloro-4-oxohex-2-enedioate <=> 2,5-Dichloro-carboxymethylenebut-2-en-4-olide. 2,5-Dichloro-carboxymethylenebut-2-en-4-olide + H2O <=> 2,5-Dichloro-4-oxohex-2-enedioate (R06835, EC 3.1.1.45). Catalysed by carboxymethylenebutenolidase: c3736, c4771.
* Fumarate <=> L-Aspartate. L-Aspartate <=> Fumarate + Ammonia (R00490, EC 4.3.1.1). Catalysed by aspartate ammonia-lyase: aspA (c5222).
* L-Glutamate <=> L-Glutamine. L-Glutamine + H2O <=> L-Glutamate + Ammonia (R00256, EC 3.5.1.2, 6.3.5.5). Catalysed by glutaminase: ybaS (c0605), yneH (c1947); carbamoyl-phosphate synthase large subunit: carB; carbamoyl-phosphate synthase small subunit: carA.
* 2-Oxoglutaramate <=> 2-Oxoglutarate. 2-Oxoglutaramate + H2O <=> 2-Oxoglutarate + Ammonia (R00269, EC 3.5.1.3). Catalysed by omega-amidase: yafV (c0369).
* L-Glutamate <=> D-Glutamate (R00260, EC 5.1.1.3). Catalysed by glutamate racemase: murI (c4930).
* 2-Oxoglutarate <=> L-Glutamate. 2 L-Glutamate + NADP+ <=> L-Glutamine + 2-Oxoglutarate + NADPH + H+ (R00114, EC 1.4.1.13). Catalysed by glutamate synthase (NADPH) large chain: gltB; glutamate synthase (NADPH) small chain: gltD.
* L-Glutamate <=> (S)-1-Pyrroline-5-carboxylate. (S)-1-Pyrroline-5-carboxylate + NAD+ + 2 H2O <=> L-Glutamate + NADH + H+ (R00707, EC 1.2.1.88). Catalysed by RHH-type transcriptional regulator, proline utilization regulon repressor / proline dehydrogenase / delta 1-pyrroline-5-carboxylate dehydrogenase: putA.
* Glyoxylate <=> 2-Hydroxy-3-oxopropanoate. 2 Glyoxylate <=> 2-Hydroxy-3-oxopropanoate + CO2 (R00013, EC 4.1.1.47). Catalysed by tartronate-semialdehyde synthase: gcl (c0622).
* 2-Hydroxy-3-oxopropanoate <=> 2-Dehydro-3-deoxy-D-glucarate. 2-Hydroxy-3-oxopropanoate + Pyruvate <=> 2-Dehydro-3-deoxy-D-glucarate (R03277, EC 4.1.2.20). Catalysed by 2-dehydro-3-deoxyglucarate aldolase: yhaF (c3881).
* Glyoxylate <=> Glycolate. Glycolate + NADP+ <=> Glyoxylate + NADPH + H+ (R00465, EC 1.1.1.79). Catalysed by glyoxylate/hydroxypyruvate/2-ketogluconate reductase: yiaE; glyoxylate/hydroxypyruvate reductase: ycdW.
* (4R)-4-Hydroxy-2-oxoglutarate <=> L-erythro-4-Hydroxyglutamate. L-erythro-4-Hydroxyglutamate + 2-Oxoglutarate <=> (4R)-4-Hydroxy-2-oxoglutarate + L-Glutamate (R05052, EC 2.6.1.1). Catalysed by aspartate aminotransferase: aspC.
* L-erythro-4-Hydroxyglutamate <=> L-1-Pyrroline-3-hydroxy-5-carboxylate. L-1-Pyrroline-3-hydroxy-5-carboxylate + NAD+ + 2 H2O <=> L-erythro-4-Hydroxyglutamate + NADH + H+ (R04444, EC 1.2.1.88). Catalysed by RHH-type transcriptional regulator, proline utilization regulon repressor / proline dehydrogenase / delta 1-pyrroline-5-carboxylate dehydrogenase: putA.
* L-erythro-4-Hydroxyglutamate <=> L-1-Pyrroline-3-hydroxy-5-carboxylate. L-1-Pyrroline-3-hydroxy-5-carboxylate + NADP+ + 2 H2O <=> L-erythro-4-Hydroxyglutamate + NADPH + H+ (R04445, EC 1.2.1.88). Catalysed by RHH-type transcriptional regulator, proline utilization regulon repressor / proline dehydrogenase / delta 1-pyrroline-5-carboxylate dehydrogenase: putA.
* L-erythro-4-Hydroxyglutamate <=> L-4-Hydroxyglutamate semialdehyde. L-erythro-4-Hydroxyglutamate + NADH + H+ <=> L-4-Hydroxyglutamate semialdehyde + NAD+ + H2O (R05051, EC 1.2.1.88). Catalysed by RHH-type transcriptional regulator, proline utilization regulon repressor / proline dehydrogenase / delta 1-pyrroline-5-carboxylate dehydrogenase: putA.
* Glyoxylate <=> Glycolate. Glycolate + Acceptor <=> Glyoxylate + Reduced acceptor (R00476, EC 1.1.99.14). Catalysed by glycolate dehydrogenase FAD-linked subunit: glcD.
* Glycolaldehyde <=> Glycolate. Glycolaldehyde + NAD+ + H2O <=> Glycolate + NADH + H+ (R01333, EC 1.2.1.21). Catalysed by lactaldehyde dehydrogenase / glycolaldehyde dehydrogenase: aldA (c1842).
* Pyridoxine <=> Pyridoxine phosphate. ATP + Pyridoxine <=> ADP + Pyridoxine phosphate (R01909, EC 2.7.1.35). Catalysed by pyridoxine kinase: pdxY (c2028), pdxK (c2953).
* Pyridoxine <=> Pyridoxine phosphate. Pyridoxine + Orthophosphate <=> Pyridoxine phosphate + H2O (R01911, EC 3.1.3.74). Catalysed by sugar-phosphatase / pyridoxal phosphatase: c4748.
* Hydroxypyruvate <=> 2-Hydroxy-3-oxopropanoate (R01394, EC 5.3.1.22). Catalysed by hydroxypyruvate isomerase: gip (c0623).
* Glycine <=> L-2-Amino-3-oxobutanoic acid. Acetyl-CoA + Glycine <=> CoA + L-2-Amino-3-oxobutanoic acid (R00371, EC 2.3.1.29). Catalysed by glycine C-acetyltransferase: kbl (c4444).
* Glycine <=> L-Threonine. L-Threonine <=> Glycine + Acetaldehyde (R00751, EC 4.1.2.48). Catalysed by threonine aldolase: ybjU (c1003).
* L-Threonine <=> L-2-Amino-3-oxobutanoic acid. L-Threonine + NAD+ <=> L-2-Amino-3-oxobutanoic acid + NADH + H+ (R01465, EC 1.1.1.103). Catalysed by threonine 3-dehydrogenase: tdh (c4443).
* Ammonia <=> Hydroxylamine. Ammonia + NAD+ + H2O <=> Hydroxylamine + NADH + H+ (R00143, EC 1.7.99.1). Catalysed by hydroxylamine reductase: ybjW (c1006).
* Ammonia <=> Carbamoyl phosphate. ATP + Ammonia + HCO3- <=> ADP + Carbamoyl phosphate + H2O (R00150, EC 2.7.2.2). Catalysed by carbamate kinase: c0444, arcC (c0635), yqeA (c3452), c4764, c5349.
* Carbamoyl phosphate + Oxamate <=> Oxalureate. Carbamoyl phosphate + Oxamate <=> Orthophosphate + Oxalureate (R02937, EC 2.1.3.5). Catalysed by oxamate carbamoyltransferase subunit AllF: fdrA (c0632), c4767; oxamate carbamoyltransferase subunit AllG: ylbE (c0633); oxamate carbamoyltransferase subunit AllH: ylbF (c0634).
* Pyruvate <=> (S)-Lactate. (S)-Lactate + 2 Ferricytochrome c <=> Pyruvate + 2 Ferrocytochrome c + 2 H+ (R00196, EC 1.1.2.3). Catalysed by L-lactate dehydrogenase (cytochrome): lldD (c4427).
* Acetate <=> Acetyl adenylate. ATP + Acetate <=> Diphosphate + Acetyl adenylate (R00316, EC 6.2.1.1). Catalysed by acetyl-CoA synthetase: acs.
* Acetyl adenylate <=> Acetyl-CoA. Acetyl adenylate + CoA <=> AMP + Acetyl-CoA (R00236, EC 6.2.1.1). Catalysed by acetyl-CoA synthetase: acs.
* Acetaldehyde <=> Acetate. Acetaldehyde + NADP+ + H2O <=> Acetate + NADPH + H+ (R00711, EC 1.2.1.-). Catalysed by aldehyde dehydrogenase: aldB (c4408).
* Methylphosphonate <=> alpha-D-Ribose 1-methylphosphonate 5-triphosphate. ATP + Methylphosphonate <=> alpha-D-Ribose 1-methylphosphonate 5-triphosphate + Adenine (R10185, EC 2.7.8.37). Catalysed by alpha-D-ribose 1-methylphosphonate 5-triphosphate synthase subunit PhnL: phnL (c5102); alpha-D-ribose 1-methylphosphonate 5-triphosphate synthase subunit PhnI: phnI (c5105); alpha-D-ribose 1-methylphosphonate 5-triphosphate synthase subunit PhnH: phnH (c5106); alpha-D-ribose 1-methylphosphonate 5-triphosphate synthase subunit PhnG: phnG (c5107).
* alpha-D-Ribose 1-methylphosphonate 5-triphosphate <=> alpha-D-Ribose 1-methylphosphonate 5-phosphate. alpha-D-Ribose 1-methylphosphonate 5-triphosphate + H2O <=> alpha-D-Ribose 1-methylphosphonate 5-phosphate + Diphosphate (R10186, EC 3.6.1.63). Catalysed by alpha-D-ribose 1-methylphosphonate 5-triphosphate diphosphatase: phnM (c5101).
* alpha-D-Ribose 1-methylphosphonate 5-phosphate <=> alpha-D-Ribose 1,2-cyclic phosphate 5-phosphate. alpha-D-Ribose 1-methylphosphonate 5-phosphate + S-Adenosyl-L-methionine + Reduced acceptor <=> alpha-D-Ribose 1,2-cyclic phosphate 5-phosphate + Methane + L-Methionine + 5'-Deoxyadenosine + Acceptor (R10204, EC 4.7.1.1). Catalysed by alpha-D-ribose 1-methylphosphonate 5-phosphate C-P lyase: phnJ (c5104).
* alpha-D-Ribose 1,2-cyclic phosphate 5-phosphate <=> D-Ribose 1,5-bisphosphate. alpha-D-Ribose 1,2-cyclic phosphate 5-phosphate + H2O <=> D-Ribose 1,5-bisphosphate (R10205, EC 3.1.4.55). Catalysed by phosphoribosyl 1,2-cyclic phosphate phosphodiesterase: phnP (c5098).
* (S)-Lactate <=> Lactoyl-CoA. Lactoyl-CoA + Propanoate <=> (S)-Lactate + Propanoyl-CoA (R01449, EC 2.8.3.1). Catalysed by propionate CoA-transferase: c5024, c5300.
* (R)-Lactate <=> Methylglyoxal. (R)-Lactate <=> Methylglyoxal + H2O (R09796, EC 4.2.1.130). Catalysed by D-lactate dehydratase / protein deglycase: yedU (c2385).
* Methylglyoxal <=> Pyruvate. Methylglyoxal + NAD+ + H2O <=> Pyruvate + NADH + H+ (R00203, EC 1.2.1.22). Catalysed by lactaldehyde dehydrogenase / glycolaldehyde dehydrogenase: aldA.
* Acetyl phosphate <=> Acetate. Acetyl phosphate + H2O <=> Acetate + Orthophosphate (R00317, EC 3.6.1.7). Catalysed by acylphosphatase: c1106.
* Pyruvate <=> Acetyl-CoA. Acetyl-CoA + Formate <=> CoA + Pyruvate (R00212, EC 2.3.1.54). Catalysed by formate C-acetyltransferase: tdcE (c3872).
* Pyruvate <=> (S)-Lactate. (S)-Lactate + NAD+ <=> Pyruvate + NADH + H+ (R00703, EC 1.1.1.27). Catalysed by L-lactate dehydrogenase: c5039.
* Pyruvate <=> (R)-Lactate. (R)-Lactate + NAD+ <=> Pyruvate + NADH + H+ (R00704, EC 1.1.1.28). Catalysed by D-lactate dehydrogenase (quinone): dld (c2664); D-lactate dehydrogenase: ldhA (c1827).
* Pyruvate <=> L-Cysteine. L-Cysteine + H2O <=> Hydrogen sulfide + Pyruvate + Ammonia (R00782, EC 4.4.1.13). Catalysed by cysteine-S-conjugate beta-lyase: metC; cysteine-S-conjugate beta-lyase: c1175, malY, c3407.
* L-Cystine <=> Thiocysteine. L-Cystine + H2O <=> Pyruvate + Ammonia + Thiocysteine (R02408, EC 4.4.1.13). Catalysed by cysteine-S-conjugate beta-lyase: metC; cysteine-S-conjugate beta-lyase: c1175, malY, c3407.
* L-Cysteate <=> 3-Sulfopyruvate. L-Cysteate + 2-Oxoglutarate <=> 3-Sulfopyruvate + L-Glutamate (R02433, EC 2.6.1.1). Catalysed by aspartate aminotransferase: aspC.
* D-Alanine <=> D-Alanyl-D-alanine. ATP + 2 D-Alanine <=> ADP + Orthophosphate + D-Alanyl-D-alanine (R01150, EC 6.3.2.4). Catalysed by D-alanine-D-alanine ligase: ddlB (c0110), ddlA (c0487).
* Pyruvate <=> Mercaptopyruvate. Mercaptopyruvate + Thioredoxin <=> Hydrogen sulfide + Pyruvate + Thioredoxin disulfide (R03105, EC 2.8.1.2). Catalysed by thiosulfate/3-mercaptopyruvate sulfurtransferase: sseA (c3044).
* L-Cysteine <=> D-Cysteine (R00903, EC 5.1.1.10). Catalysed by amino-acid racemase: ygeA.
* D-Cysteine <=> Pyruvate. D-Cysteine + H2O <=> Hydrogen sulfide + Ammonia + Pyruvate (R01874, EC 4.4.1.15). Catalysed by D-cysteine desulfhydrase: yedO (c2333).
* Pyruvate <=> Acetate. Pyruvate + Ubiquinone + H2O <=> Acetate + Ubiquinol + CO2 (R03145, EC 1.2.5.1). Catalysed by pyruvate dehydrogenase (quinone): poxB (c1004).
* 3-Sulfinylpyruvate <=> 3-Sulfino-L-alanine. 3-Sulfino-L-alanine + 2-Oxoglutarate <=> 3-Sulfinylpyruvate + L-Glutamate (R02619, EC 2.6.1.1). Catalysed by aspartate aminotransferase: aspC.
* L-Cysteine + [Enzyme]-cysteine <=> [Enzyme]-S-sulfanylcysteine. [Enzyme]-cysteine + L-Cysteine <=> [Enzyme]-S-sulfanylcysteine + L-Alanine (R07460, EC 2.8.1.7). Catalysed by cysteine desulfurase: yfhO (c3056).
* 3-Sulfino-L-alanine <=> Hypotaurine. 3-Sulfino-L-alanine <=> Hypotaurine + CO2 (R02466, EC 4.1.1.15). Catalysed by glutamate decarboxylase: gadB, gadA.
* Taurine <=> L-Cysteate. L-Cysteate <=> Taurine + CO2 (R01682, EC 4.1.1.15). Catalysed by glutamate decarboxylase: gadB, gadA.
* Pyruvate <=> (R)-Lactate. (R)-Lactate + Quinone <=> Pyruvate + Hydroquinone (R11591, EC 1.1.5.12). Catalysed by D-lactate dehydrogenase (quinone): dld.
* Mercaptopyruvate <=> L-Cysteine. L-Cysteine + 2-Oxoglutarate <=> Mercaptopyruvate + Glutamate (R00896, EC 2.6.1.1). Catalysed by aspartate aminotransferase: aspC.
* Methylglyoxal <=> Hydroxyacetone. Methylglyoxal + NADPH + H+ <=> Hydroxyacetone + NADP+ (R02528, EC 1.1.1.-). Catalysed by NADP-dependent alcohol dehydrogenase: yqhD (c3745).
* Methylglyoxal <=> Hydroxyacetone. Methylglyoxal + NADH + H+ <=> Hydroxyacetone + NAD+ (R10718, EC 1.1.1.-). Catalysed by methylglyoxal reductase: ydjG (c2175).
* Phosphoenolpyruvate <=> Pyruvate. Nucleoside triphosphate + Pyruvate <=> NDP + Phosphoenolpyruvate (R02320, EC 2.7.1.40). Catalysed by pyruvate kinase: pykF, pykA.
* Oxaloacetate <=> L-Aspartate. L-Aspartate + H2O + Oxygen <=> Oxaloacetate + Ammonia + Hydrogen peroxide (R00357, EC 1.4.3.16). Catalysed by L-aspartate oxidase: nadB.
* 2-Oxoglutarate <=> Succinyl-CoA. 2-Oxoglutarate + CoA + NAD+ <=> Succinyl-CoA + CO2 + NADH + H+ (R08549, EC 1.2.1.105). Catalysed by 2-oxoglutarate dehydrogenase E1 component: sucA, c5032; dihydrolipoyl dehydrogenase: lpdA, c5035; 2-oxoglutarate dehydrogenase E2 component (dihydrolipoamide succinyltransferase): sucB, c5034.
* D-Glutamate <=> D-Glutamine. D-Glutamine + H2O <=> D-Glutamate + Ammonia (R01579, EC 3.5.1.2). Catalysed by glutaminase: ybaS, yneH.
* L-Glutamine <=> D-Glutamine (R00579, EC 5.1.1.10). Catalysed by amino-acid racemase: ygeA.
* 4-Hydroxybutanoic acid <=> Succinate semialdehyde. 4-Hydroxybutanoic acid + NAD+ <=> Succinate semialdehyde + NADH + H+ (R01644, EC 1.1.1.61). Catalysed by 4-hydroxybutyrate dehydrogenase / sulfolactaldehyde 3-reductase: yihU.
* 2-Methylprop-2-enoyl-CoA <=> (S)-3-Hydroxyisobutyryl-CoA. 2-Methylprop-2-enoyl-CoA + H2O <=> (S)-3-Hydroxyisobutyryl-CoA (R04224, EC 4.2.1.17). Catalysed by 3-hydroxyacyl-CoA dehydrogenase / enoyl-CoA hydratase / 3-hydroxybutyryl-CoA epimerase: c2886; 3-hydroxyacyl-CoA dehydrogenase / enoyl-CoA hydratase / 3-hydroxybutyryl-CoA epimerase / enoyl-CoA isomerase: fadB.
* (S)-Methylmalonate semialdehyde <=> L-3-Aminoisobutanoate. L-3-Aminoisobutanoate + 2-Oxoglutarate <=> (S)-Methylmalonate semialdehyde + L-Glutamate (R04188, EC 2.6.1.22). Catalysed by 4-aminobutyrate aminotransferase / (S)-3-amino-2-methylpropionate transaminase / 5-aminovalerate transaminase: gabT.
* (9Z,12Z,15Z)-Octadecatrienoic acid <=> Phosphatidylcholine. Phosphatidylcholine + H2O <=> 1-Acyl-sn-glycero-3-phosphocholine + (9Z,12Z,15Z)-Octadecatrienoic acid (R07859, EC 3.1.1.4). Catalysed by phospholipase A1/A2: pldA (c4742).
* (9Z,12Z,15Z)-Octadecatrienoic acid <=> Phosphatidylcholine. Phosphatidylcholine + H2O <=> 2-Acyl-sn-glycero-3-phosphocholine + (9Z,12Z,15Z)-Octadecatrienoic acid (R07860, EC 3.1.1.32). Catalysed by phospholipase A1/A2: pldA.
* D-Phenylalanine <=> Phenylpyruvate. D-Phenylalanine + H2O + Quinone <=> Phenylpyruvate + Ammonia + Hydroquinone (R01374, EC 1.4.5.1). Catalysed by D-amino-acid dehydrogenase: dadA (c1638).
* L-Phenylalanine <=> 2-Phenylacetamide. L-Phenylalanine + Oxygen <=> 2-Phenylacetamide + CO2 (R00698, EC 1.11.1.21). Catalysed by catalase-peroxidase: katG (c4900).
* Mandelonitrile <=> Prunasin. Prunasin + H2O <=> Mandelonitrile + D-Glucose (R02558, EC 3.2.1.21). Catalysed by beta-glucosidase: bglX (c2663).
* Prunasin <=> Amygdalin. Prunasin + D-Glucose <=> Amygdalin + H2O (R02985, EC 3.2.1.21). Catalysed by beta-glucosidase: bglX.
* Quercetin <=> Isoquercitrin. Isoquercitrin + H2O <=> Quercetin + beta-D-Glucose (R13065, EC 3.2.1.21). Catalysed by beta-glucosidase: bglX.
* 4-Coumaryl alcohol <=> p-Hydroxyphenyl lignin (R04007, EC 1.11.1.21). Catalysed by catalase-peroxidase: katG.
* Coniferyl alcohol <=> Guaiacyl lignin (R02596, EC 1.11.1.21). Catalysed by catalase-peroxidase: katG.
* Sinapyl alcohol <=> Syringyl lignin (R03919, EC 1.11.1.21). Catalysed by catalase-peroxidase: katG.
* Itaconate <=> Itaconyl-CoA. ATP + Itaconate + CoA <=> ADP + Orthophosphate + Itaconyl-CoA (R02404, EC 6.2.1.5). Catalysed by succinyl-CoA synthetase alpha subunit: sucD, c5037; succinyl-CoA synthetase beta subunit: sucC, c5036.
* Glycerone phosphate <=> Methylglyoxal. Glycerone phosphate <=> Methylglyoxal + Orthophosphate (R01016, EC 4.2.3.3). Catalysed by methylglyoxal synthase: mgsA (c1100).
* D-Ribulose 5-phosphate <=> D-Ribulose. ATP + D-Ribulose <=> ADP + D-Ribulose 5-phosphate (R01526, EC 2.7.1.16). Catalysed by L-ribulokinase: araB (c0075).
* GTP <=> GMP. GTP + H2O <=> GMP + Diphosphate (R00426, EC 3.6.1.9). Catalysed by nucleoside triphosphate diphosphatase: mazG.
* GTP <=> Guanosine 3'-diphosphate 5'-triphosphate. ATP + GTP <=> AMP + Guanosine 3'-diphosphate 5'-triphosphate (R00429, EC 2.7.6.5). Catalysed by GTP pyrophosphokinase: relA (c3347); GTP diphosphokinase / guanosine-3',5'-bis(diphosphate) 3'-diphosphatase: spoT (c4475).
* Guanosine 3'-diphosphate 5'-triphosphate <=> Guanosine 3',5'-bis(diphosphate). Guanosine 3'-diphosphate 5'-triphosphate + H2O <=> Guanosine 3',5'-bis(diphosphate) + Orthophosphate (R03409, EC 3.6.1.11, 3.6.1.40). Catalysed by exopolyphosphatase / guanosine-5'-triphosphate,3'-diphosphate pyrophosphatase: ppx (c3020), gppA (c4699).
* Guanosine 3',5'-bis(diphosphate) <=> GDP. Guanosine 3',5'-bis(diphosphate) + H2O <=> GDP + Diphosphate (R00336, EC 3.1.7.2). Catalysed by GTP diphosphokinase / guanosine-3',5'-bis(diphosphate) 3'-diphosphatase: spoT.
* GDP <=> GTP. GTP + Pyruvate <=> GDP + Phosphoenolpyruvate (R00430, EC 2.7.1.40). Catalysed by pyruvate kinase: pykF, pykA.
* GTP <=> 3',5'-Cyclic GMP. GTP <=> 3',5'-Cyclic GMP + Diphosphate (R00434, EC 4.6.1.1). Catalysed by adenylate cyclase, class 1: cyaA (c4725).
* GMP <=> Guanosine. ATP + Guanosine <=> ADP + GMP (R01228, EC 2.7.1.73). Catalysed by inosine kinase: gsk (c0597).
* Guanine <=> GMP. GMP + Diphosphate <=> Guanine + 5-Phospho-alpha-D-ribose 1-diphosphate (R01229, EC 2.4.2.22, 2.4.2.8). Catalysed by hypoxanthine phosphoribosyltransferase: hpt (c0154); xanthine phosphoribosyltransferase: gpt (c0384).
* Xanthine <=> Xanthosine 5'-phosphate. Xanthosine 5'-phosphate + Diphosphate <=> Xanthine + 5-Phospho-alpha-D-ribose 1-diphosphate (R02142, EC 2.4.2.22, 2.4.2.8). Catalysed by hypoxanthine phosphoribosyltransferase: hpt; xanthine phosphoribosyltransferase: gpt.
* Xanthosine 5'-phosphate <=> Xanthosine. Xanthosine 5'-phosphate + H2O <=> Xanthosine + Orthophosphate (R02719, EC 3.1.3.5). Catalysed by 5'-nucleotidase: nagD; 5'/3'-nucleotidase: surE; 5'-nucleotidase / UDP-sugar diphosphatase: ushA.
* Xanthosine <=> Xanthine. Xanthosine + Orthophosphate <=> Xanthine + alpha-D-Ribose 1-phosphate (R02297, EC 2.4.2.1). Catalysed by purine-nucleoside phosphorylase: xapA; purine-nucleoside phosphorylase: deoD; purine/pyrimidine-nucleoside phosphorylase: yaiE.
* dGTP <=> dGMP. dGTP + H2O <=> dGMP + Diphosphate (R01855, EC 3.6.1.-). Catalysed by XTP/dITP diphosphohydrolase: yggV (c3540).
* dGTP <=> Deoxyguanosine. dGTP + H2O <=> Deoxyguanosine + Triphosphate (R01856, EC 3.1.5.1). Catalysed by dGTPase: dgt (c0196).
